Cardiolipin Biosynthesis CL(16:1(9Z)/16:1(9Z)/16:1(9Z)/20:4(5Z,8Z,11Z,14Z)) (SMP0068978, PW069991)

Organism: Mus musculus
Category: Metabolic

Description
Cardiolipin (CL) is an important component of the inner mitochondrial membrane where it constitutes about 20% of the total lipid composition. It is essential for the optimal function of numerous enzymes that are involved in mitochondrial energy metabolism (Wikipedia). Cardiolipin biosynthesis occurs mainly in the mitochondria, but there also exists an alternative synthesis route for CDP-diacylglycerol that takes place in the endoplasmic reticulum. This second route may supplement this pathway. All membrane-localized enzymes are coloured dark green in the image. First, dihydroxyacetone phosphate (or glycerone phosphate) from glycolysis is used by the cytosolic enzyme glycerol-3-phosphate dehydrogenase [NAD(+)] to synthesize sn-glycerol 3-phosphate. Second, the mitochondrial outer membrane enzyme glycerol-3-phosphate acyltransferase esterifies an acyl-group to the sn-1 position of sn-glycerol 3-phosphate to form 1-acyl-sn-glycerol 3-phosphate (lysophosphatidic acid or LPA). Third, the enzyme 1-acyl-sn-glycerol-3-phosphate acyltransferase converts LPA into phosphatidic acid (PA or 1,2-diacyl-sn-glycerol 3-phosphate) by esterifying an acyl-group to the sn-2 position of the glycerol backbone. PA is then transferred to the inner mitochondrial membrane to continue cardiolipin synthesis. Fourth, magnesium-dependent phosphatidate cytidylyltransferase catalyzes the conversion of PA into CDP-diacylglycerol. Fifth, CDP-diacylglycerol--glycerol-3-phosphate 3-phosphatidyltransferase synthesizes phosphatidylglycerophosphate (PGP). Sixth, phosphatidylglycerophosphatase and protein-tyrosine phosphatase dephosphorylates PGP to form phosphatidylglycerol (PG). Last, cardiolipin synthase catalyzes the synthesis of cardiolipin by transferring a phosphatidyl group from a second CDP-diacylglycerol to PG. It requires a divalent metal cation cofactor.

Steps
1. NADH + Dihydroxyacetone phosphate + Hydrogen Ion => NAD + Glycerol 3-phosphate; enzyme: Glycerol-3-phosphate dehydrogenase [NAD(+)], cytoplasmic (Gpd1)
2. Palmitoleyl-CoA + Glycerol 3-phosphate => Coenzyme A + LPA(16:1(9Z)/0:0); enzyme: Glycerol-3-phosphate acyltransferase 1, mitochondrial (Gpam)
3. LPA(16:1(9Z)/0:0) + Palmitoleyl-CoA => Coenzyme A + PA(16:1(9Z)/16:1(9Z)); enzyme: 1-acyl-sn-glycerol-3-phosphate acyltransferase epsilon (Agpat5)
4. Transport: PA(16:1(9Z)/16:1(9Z)) [Mitochondrial Outer Membrane] => PA(16:1(9Z)/16:1(9Z)) [Mitochondrial Inner Membrane]
5. Cytidine triphosphate + PA(16:1(9Z)/16:1(9Z)) => CDP-DG(16:1(9Z)/16:1(9Z)) + Pyrophosphate; enzyme: Phosphatidate cytidylyltransferase 2 (Cds2); EC 2.7.7.41
6. CDP-DG(16:1(9Z)/16:1(9Z)) + Glycerol 3-phosphate => Cytidine monophosphate + PGP(16:1(9Z)/16:1(9Z)); enzyme: CDP-diacylglycerol--glycerol-3-phosphate 3-phosphatidyltransferase, mitochondrial (Pgs1); EC 2.7.8.5
7. PGP(16:1(9Z)/16:1(9Z)) + Water => PG(16:1(9Z)/16:1(9Z)) + Phosphate; enzyme: Phosphatidylglycerophosphatase and protein-tyrosine phosphatase 1 (Ptpmt1)
8. PG(16:1(9Z)/16:1(9Z)) + CDP-DG(16:1(9Z)/20:4(5Z,8Z,11Z,14Z)) => Cytidine monophosphate + CL(16:1(9Z)/16:1(9Z)/16:1(9Z)/20:4(5Z,8Z,11Z,14Z)); enzyme: Cardiolipin synthase (CMP-forming) (Crls1)

Linked pathways
Glycolysis via Dihydroxyacetone phosphate

Proteins
Glycerol-3-phosphate acyltransferase 1, mitochondrial (Gpam, Q61586); Phosphatidylglycerophosphatase and protein-tyrosine phosphatase 1 (Ptpmt1, Q66GT5); CDP-diacylglycerol--glycerol-3-phosphate 3-phosphatidyltransferase, mitochondrial (Pgs1, Q8BHF7); Phosphatidate cytidylyltransferase 2 (Cds2, Q99L43); 1-acyl-sn-glycerol-3-phosphate acyltransferase epsilon (Agpat5, Q9D1E8); Cardiolipin synthase (CMP-forming) (Crls1, Q80ZM8); Glycerol-3-phosphate dehydrogenase [NAD(+)], cytoplasmic (Gpd1, P13707)

Metabolites
CDP-DG(16:1(9Z)/16:1(9Z)); CDP-DG(16:1(9Z)/20:4(5Z,8Z,11Z,14Z)); CL(16:1(9Z)/16:1(9Z)/16:1(9Z)/20:4(5Z,8Z,11Z,14Z)); Coenzyme A; Cytidine monophosphate; Cytidine triphosphate; Dihydroxyacetone phosphate; Glycerol 3-phosphate; Hydrogen Ion; LPA(16:1(9Z)/0:0); NAD; NADH; PA(16:1(9Z)/16:1(9Z)); PG(16:1(9Z)/16:1(9Z)); PGP(16:1(9Z)/16:1(9Z)); Palmitoleyl-CoA; Phosphate; Pyrophosphate; Water